Model Exported from COBRA Toolbox (emilpaulitz/PCM): MetaCyc:NAD salvage (plants)
Organism: an organism or community that the file does not name
5 reactions and 1 gene.

1. NAD+ phosphohydrolase (R00103), EC 3.6.1.22, 3.6.1.9
   H2O, water + NAD+ + 0.00900115 prot_Q94A82 → Adenosine 5-monophosphate + 2 H+, proton + Nicotinamide D-ribonucleotide  (chloroplast)
   Genes: At5g20070
   Note: Imported from aragem model, gpr from Uniprot

2. nicotinamide amidohydrolase (R01268), EC 3.5.1.19
   H2O, water + H+, proton + Nicotinamide + 0.448082 prot_standard → Nicotinate + Ammonia  (chloroplast)
   Note: Evidence and GPR from Uniprot or BRENDA

3. 5-phospho-alpha-D-ribose 1-diphosphate:nicotinate ligase (ADP, diphosphate-forming) (R01724), EC 6.3.4.21
   H2O, water + Adenosine 5-triphosphate + Nicotinate + 5-Phosphoribosyl 1-pyrophosphate + 0.448082 prot_standard → Adenosine 5-diphosphate + Orthophosphate + Diphosphate, Pyrophosphate + H+, proton + Nicotinic acid ribonucleotide  (chloroplast)
   Note: Evidence and GPR from Uniprot or BRENDA

4. ATP:nicotinamide-nucleotide adenylyltransferase (R03005), EC 2.7.7.1, 2.7.7.18
   Adenosine 5-triphosphate + H+, proton + Nicotinic acid ribonucleotide + 0.448082 prot_standard → Diphosphate, Pyrophosphate + Deamino-NAD+  (chloroplast)
   Note: Evidence and GPR from Uniprot or BRENDA

5. deamido-NAD+:L-glutamine amido-ligase (AMP-forming) (R00257), EC 6.3.5.1
   H2O, water + Adenosine 5-triphosphate + Glutamine + Deamino-NAD+ + 0.448082 prot_standard → Adenosine 5-monophosphate + Diphosphate, Pyrophosphate + Glutamate + H+, proton + NAD+  (chloroplast)
   Note: Evidence and GPR from Uniprot or BRENDA